Model Exported from COBRA Toolbox (bossben/Virginia-iGEM-2019): Inorganic Ion Transport and Metabolism
Organism: Escherichia coli str. K-12 substr. MG1655
118 reactions and 86 genes.

reaction | equation | compartment | EC | gene rule | PMID
Hydrogen sulfide oxidation | 2 O2 + Hydrogen sulfide -> 2 H+ + Sulfate | cytoplasm | - | - | -
O2 transport via diffusion (periplasm) | O2 [periplasm] <-> O2 [cytoplasm] | several | - | none (spontaneous) | -
Sulfate transport via ABC system (periplasm) | ATP [cytoplasm] + H2O [cytoplasm] + Sulfate [periplasm] -> H+ [cytoplasm] + ADP [cytoplasm] + Phosphate [cytoplasm] + Sulfate [cytoplasm] | several | 3.6.3.25 | (cysW [b2423] and cysU [b2424] and cysA [b2422] and cysP [b2425]) or (modB [b0764] and modC [b0765] and modA [b0763]) or (cysA [b2422] and cysW [b2423] and cysU [b2424] and sbp [b3917]) | -
Thiosulfate transport via ABC system (periplasm) | ATP [cytoplasm] + H2O [cytoplasm] + Thiosulfate [periplasm] -> H+ [cytoplasm] + ADP [cytoplasm] + Phosphate [cytoplasm] + Thiosulfate [cytoplasm] | several | 3.6.3.25 | (cysW [b2423] and cysA [b2422] and cysU [b2424] and sbp [b3917]) or (cysA [b2422] and cysP [b2425] and cysU [b2424] and cysW [b2423]) | -
FMNH2-dependent monooxygenase | O2 + Isethionic acid + Reduced FMN -> H+ + Sulfite + H2O + FMN + Glycolaldehyde | cytoplasm | 1.14.14.5 | ssuD [b0935] | -
Ferroxamine transport via ABC system (periplasm) | ATP [cytoplasm] + H2O [cytoplasm] + Generic ferrioxamine-Fe-III [periplasm] -> H+ [cytoplasm] + ADP [cytoplasm] + Phosphate [cytoplasm] + Generic ferrioxamine-Fe-III [cytoplasm] | several | - | fhuD [b0152] and fhuB [b0153] and fhuC [b0151] | -
Ferroxamine reductase | FADH2 + 2 Generic ferrioxamine-Fe-III -> 2 H+ + 2 Fe2+ + 2 Ferroxamine minus Fe(3) + FAD | cytoplasm | - | fhuF [b4367] | -
Iron (Fe+2) transport out via proton antiport (periplasm) | H+ [periplasm] + Fe2+ [cytoplasm] -> H+ [cytoplasm] + Fe2+ [periplasm] | several | - | fieF [b3915] | -
Iron (II) transport via ABC system (periplasm) | Fe2+ [periplasm] + ATP [cytoplasm] + H2O [cytoplasm] -> H+ [cytoplasm] + ADP [cytoplasm] + Phosphate [cytoplasm] + Fe2+ [cytoplasm] | several | - | feoB [b3409] | -
Ferroxidase | 4 Fe2+ + 4 H+ + O2 -> 2 H2O + 4 Iron (Fe3+) | periplasm | 1.16.3.1 | cueO [b0123] or bfr [b3336] | -
Iron (III) transport via ABC system (periplasm to cytoplasm) | ATP [cytoplasm] + H2O [cytoplasm] + Iron (Fe3+) [periplasm] -> H+ [cytoplasm] + ADP [cytoplasm] + Phosphate [cytoplasm] + Iron (Fe3+) [cytoplasm] | several | 3.6.3.30 | - | -
Iron (II) transport in via proton symport (periplasm) | Fe2+ [periplasm] + H+ [periplasm] -> H+ [cytoplasm] + Fe2+ [cytoplasm] | several | - | mntH [b2392] | -
Iron (+2) transport in via permease (no H+) | Fe2+ [periplasm] -> Fe2+ [cytoplasm] | several | - | zupT [b3040] | -
Ferroxamine (minus Fe3) secretion (to periplasm) | H+ [periplasm] + Ferroxamine minus Fe(3) [cytoplasm] -> H+ [cytoplasm] + Ferroxamine minus Fe(3) [periplasm] | several | - | - | -
Ferroxamine (minus Fe3) secretion (to extracellular) | H+ [periplasm] + Ferroxamine minus Fe(3) [periplasm] -> H+ [cytoplasm] + Ferroxamine minus Fe(3) [extracellular] | several | - | - | -
Ferroxamine Fe3-loading reaction (spontaneous) | Iron (Fe3+) + Ferroxamine minus Fe(3) -> Generic ferrioxamine-Fe-III | extracellular | - | none (spontaneous) | -
Ferroxamine reductase | 2 Generic ferrioxamine-Fe-III + Reduced FMN -> 2 H+ + 2 Fe2+ + FMN + 2 Ferroxamine minus Fe(3) | cytoplasm | - | fhuF [b4367] | -
Ferroxamine reductase | 2 Generic ferrioxamine-Fe-III + Reduced riboflavin -> 2 H+ + 2 Fe2+ + Riboflavin + 2 Ferroxamine minus Fe(3) | cytoplasm | - | fhuF [b4367] | -
Fe-enterobactin transport via ABC system (periplasm) | ATP [cytoplasm] + Fe-enterobactin [periplasm] + H2O [cytoplasm] -> H+ [cytoplasm] + ADP [cytoplasm] + Phosphate [cytoplasm] + Fe-enterobactin [cytoplasm] | several | 3.6.3.34 | fepG [b0589] and fepB [b0592] and fepD [b0590] and fepC [b0588] | -
Fe-enterobactin reduction (Fe(III)-unloading) | FADH2 + 2 Fe-enterobactin -> 2 H+ + 2 Fe2+ + 2 Enterochelin + FAD | cytoplasm | - | - | -
Enterochelin Esterase | 3 H2O + Enterochelin -> 3 H+ + 3 2,3-dihydroxybenzoylserine | cytoplasm | 3.1.1 | fes [b0585] | -
Fe-enterobactin reduction (Fe(III)-unloading) | Reduced riboflavin + 2 Fe-enterobactin -> 2 H+ + 2 Fe2+ + Riboflavin + 2 Enterochelin | cytoplasm | - | - | -
Fe-enterobactin reduction (Fe(III)-unloading) | Reduced FMN + 2 Fe-enterobactin -> 2 H+ + 2 Fe2+ + FMN + 2 Enterochelin | cytoplasm | - | - | -
Enterochelin Esterase (Fe containing) | H2O + Fe-enterobactin -> 2-3-dihydroxybenzoylserine trimer-Fe-III | cytoplasm | - | fes [b0585] | -
Fe(III)-(2,3-dihydroxybenzoylserine)3 reductase via NADPH | NADPH + 2 2-3-dihydroxybenzoylserine trimer-Fe-III -> 3 H+ + 2 Fe2+ + 2 2-3-dihydroxybenzoylserine trimer + NADP+ | cytoplasm | - | nfeF [b3070] | -
Fe-enterobactin reduction via nadph | NADPH + 2 Fe-enterobactin -> H+ + 2 Fe2+ + NADP+ + 2 Enterochelin | cytoplasm | - | nfeF [b3070] | -
Ferrichrome transport via ABC system (periplasm) | ATP [cytoplasm] + Ferrichrome [periplasm] + H2O [cytoplasm] -> H+ [cytoplasm] + ADP [cytoplasm] + Phosphate [cytoplasm] + Ferrichrome [cytoplasm] | several | 3.6.3.34 | fhuB [b0153] and fhuD [b0152] and fhuC [b0151] | -
Ferrichrome reductase | 2 Ferrichrome + Reduced riboflavin -> 2 H+ + 2 Ferrichrome minus Fe(III) + 2 Fe2+ + Riboflavin | cytoplasm | - | - | -
Ferrichrome (minus Fe) secretion (to periplasm) | H+ [periplasm] + Ferrichrome minus Fe(III) [cytoplasm] -> H+ [cytoplasm] + Ferrichrome minus Fe(III) [periplasm] | several | - | - | -
Ferrichrome (minus Fe) secretion (to extracellular) | H+ [periplasm] + Ferrichrome minus Fe(III) [periplasm] -> H+ [cytoplasm] + Ferrichrome minus Fe(III) [extracellular] | several | - | - | -
Ferrichrome Fe(III)-loading reaction (spontaneous) | Ferrichrome minus Fe(III) + Iron (Fe3+) -> Ferrichrome | extracellular | - | none (spontaneous) | -
Ferrichrome reductase | FADH2 + 2 Ferrichrome -> 2 H+ + 2 Ferrichrome minus Fe(III) + 2 Fe2+ + FAD | cytoplasm | - | - | -
Ferrichrome reductase | 2 Ferrichrome + Reduced FMN -> 2 H+ + 2 Ferrichrome minus Fe(III) + 2 Fe2+ + FMN | cytoplasm | - | - | -
Iron transport from ferric-dicitrate via ABC system (periplasm) | ATP [cytoplasm] + H2O [cytoplasm] + Fe(III)dicitrate [periplasm] -> H+ [cytoplasm] + ADP [cytoplasm] + Phosphate [cytoplasm] + Iron (Fe3+) [cytoplasm] + 2 Citrate [cytoplasm] | several | - | fecE [b4287] and fecD [b4288] and fecC [b4289] and fecB [b4290] | -
FMNH2-dependent monooxygenase (ethanesulfonate) | O2 + Reduced FMN + Ethanesulfonate -> H+ + Sulfite + H2O + FMN + Acetaldehyde | cytoplasm | - | ssuD [b0935] | -
FMNH2-dependent monooxygenase (butanesulfonate) | O2 + Butanesulfonate + Reduced FMN -> H+ + Butanal + Sulfite + H2O + FMN | cytoplasm | 1.14.14.5 | ssuD [b0935] | -
Enterochelin transport (secretion periplasm) | H+ [periplasm] + Enterochelin [periplasm] -> H+ [cytoplasm] + Enterochelin [extracellular] | several | - | tolC [b3035] | -
Enterobactin Fe(III) binding (spontaneous) | Enterochelin + Iron (Fe3+) -> Fe-enterobactin | extracellular | - | none (spontaneous) | -
FMNH2-dependent monooxygenase (sulfoacetate) | Sulfoacetate + O2 + Reduced FMN -> H+ + Glyoxylate + Sulfite + H2O + FMN | cytoplasm | - | ssuD [b0935] | -
Cyanide sulfurtransferase (periplasmic) | Hydrogen cyanide + Thiosulfate -> Thiocyanate + H+ + Sulfite | periplasm | 2.8.1.1 | pspE [b1308] | -
Copper (Cu +1) ABC transporter (periplasm) | ATP [cytoplasm] + H2O [cytoplasm] + Cu+ [cytoplasm] -> H+ [cytoplasm] + ADP [cytoplasm] + Phosphate [cytoplasm] + Cu+ [periplasm] | several | 3.6.3.54 | copA [b0484] | -
Cuprous Oxidase (Cu+1) | 4 H+ + O2 + 4 Cu+ -> 4 Copper + 2 H2O | periplasm | 1.16.3 | cueO [b0123] | -
Copper transport in via permease (no H+) | Copper [periplasm] -> Copper [cytoplasm] | several | - | zupT [b3040] | -
Copper (Cu+2) ABC transporter (periplasm) | ATP [cytoplasm] + H2O [cytoplasm] + Copper [cytoplasm] -> H+ [cytoplasm] + Copper [periplasm] + ADP [cytoplasm] + Phosphate [cytoplasm] | several | 3.6.3, 3.6.3.4 | zntA [b3469] | -
Mercury (Hg+2) ABC transporter (periplasm) | Mercury charged 2 [cytoplasm] + ATP [cytoplasm] + H2O [cytoplasm] -> H+ [cytoplasm] + ADP [cytoplasm] + Phosphate [cytoplasm] + Mercury charged 2 [periplasm] | several | - | zntA [b3469] | -
NO transport (diffusion) | Nitric oxide [periplasm] <-> Nitric oxide [cytoplasm] | several | - | none (spontaneous) | -
Nitrious oxide transport (diffusion) | Nitrous oxide [periplasm] <-> Nitrous oxide [cytoplasm] | several | - | none (spontaneous) | -
FMNH2-dependent monooxygenase (methanesulfonate) | O2 + Reduced FMN + Methanesulfonate -> H+ + Formaldehyde + Sulfite + H2O + FMN | cytoplasm | 1.14.14.34, 1.14.14.5, 1.14.14. | ssuD [b0935] | -
Aerobactin reductase | FADH2 + 2 Aerobactin -> 2 H+ + 2 Fe2+ + FAD + 2 Aerobactin minus Fe3 | cytoplasm | - | - | -
Aerobactin secretion (to periplasm) | H+ [periplasm] + Aerobactin minus Fe3 [cytoplasm] -> H+ [cytoplasm] + Aerobactin minus Fe3 [periplasm] | several | - | - | -
Aerobactin reductase | Reduced FMN + 2 Aerobactin -> 2 H+ + 2 Fe2+ + FMN + 2 Aerobactin minus Fe3 | cytoplasm | - | - | -
Aerobactin reductase | Reduced riboflavin + 2 Aerobactin -> 2 H+ + 2 Fe2+ + Riboflavin + 2 Aerobactin minus Fe3 | cytoplasm | - | - | -
Aerobactin Fe-loading reaction (spontaneous) | Aerobactin minus Fe3 + Iron (Fe3+) -> Aerobactin | extracellular | - | none (spontaneous) | -
Silver transport out via proton antiport | H+ [extracellular] + Silver [cytoplasm] -> H+ [cytoplasm] + Silver [extracellular] | several | - | cusC [b0572] and cusB [b0574] and cusF [b0573] and cusA [b0575] | -
Coprogen(Fe(III)) reductase | FADH2 + 2 Coprogen -> 2 H+ + 2 Fe2+ + 2 Coprogen unloaded (no Fe(III)) + FAD | cytoplasm | - | - | -
Coprogen unloaded secretion | H+ [periplasm] + Coprogen unloaded (no Fe(III)) [cytoplasm] -> H+ [cytoplasm] + Coprogen unloaded (no Fe(III)) [periplasm] | several | - | - | -
Coprogen unloaded secretion (extracellular) | H+ [periplasm] + Coprogen unloaded (no Fe(III)) [periplasm] -> Coprogen unloaded (no Fe(III)) [extracellular] + H+ [cytoplasm] | several | - | - | -
Coprogen Fe-loading reaction (spontaneaous) | Coprogen unloaded (no Fe(III)) + Iron (Fe3+) -> Coprogen | extracellular | - | none (spontaneous) | -
Coprogen(Fe(III)) reductase | 2 Coprogen + Reduced FMN -> 2 H+ + 2 Fe2+ + 2 Coprogen unloaded (no Fe(III)) + FMN | cytoplasm | - | - | -
Coprogen(Fe(III)) reductase | 2 Coprogen + Reduced riboflavin -> 2 H+ + 2 Fe2+ + 2 Coprogen unloaded (no Fe(III)) + Riboflavin | cytoplasm | - | - | -
Tungstate transport via ABC system (periplasm) | ATP [cytoplasm] + Tungstate [periplasm] + H2O [cytoplasm] -> H+ [cytoplasm] + ADP [cytoplasm] + Phosphate [cytoplasm] + Tungstate [cytoplasm] | several | 3.6.3.55 | modB [b0764] and modC [b0765] and modA [b0763] | -
Molybdate transport via ABC system (periplasm) | ATP [cytoplasm] + Molybdate [periplasm] + H2O [cytoplasm] -> H+ [cytoplasm] + ADP [cytoplasm] + Phosphate [cytoplasm] + Molybdate [cytoplasm] | several | 3.6.3.29 | (modB [b0764] and modC [b0765] and modA [b0763]) or (cysA [b2422] and cysW [b2423] and cysU [b2424] and sbp [b3917]) or (cysP [b2425] and cysA [b2422] and cysW [b2423] and cysU [b2424]) | -
Sodium proton antiporter (H:NA is 1.5) (periplasm) | 3 H+ [periplasm] + 2 Sodium [cytoplasm] -> 3 H+ [cytoplasm] + 2 Sodium [periplasm] | several | - | nhaB [b1186] | -
Sodium proton antiporter (H:NA is 2) (periplasm) | 2 H+ [periplasm] + Sodium [cytoplasm] -> 2 H+ [cytoplasm] + Sodium [periplasm] | several | - | nhaA [b0019] | -
Ammonia reversible transport (periplasm) | Ammonium [periplasm] <-> Ammonium [cytoplasm] | several | - | amtB [b0451] (can also be spontaneous) | -
Phosphate transport via ABC system (uptake, periplasm) | ATP [cytoplasm] + H2O [cytoplasm] + Phosphate [periplasm] -> H+ [cytoplasm] + ADP [cytoplasm] + 2 Phosphate [cytoplasm] | several | 3.6.3.27 | pstB [b3725] and pstC [b3727] and pstS [b3728] and pstA [b3726] | -
Magnesium (Mg+2) ABC transporter (ubtake, periplasm) | ATP [cytoplasm] + Magnesium [periplasm] + H2O [cytoplasm] -> H+ [cytoplasm] + Magnesium [cytoplasm] + ADP [cytoplasm] + Phosphate [cytoplasm] | several | 3.6.3.2 | mgtA [b4242] | -
Magnesium (Mg+2) transport in/out via proton antiport (periplasm) | 2 H+ [cytoplasm] + Magnesium [periplasm] <-> 2 H+ [periplasm] + Magnesium [cytoplasm] | several | - | - | -
Ferric-dicitrate transport via ABC system (periplasm) | ATP [cytoplasm] + H2O [cytoplasm] + Fe(III)hydroxamate [periplasm] -> H+ [cytoplasm] + ADP [cytoplasm] + Phosphate [cytoplasm] + Fe(III)hydroxamate [cytoplasm] | several | - | fhuC [b0151] and fhuD [b0152] and fhuB [b0153] | -
Fe(III)hydroxamate reductase | Reduced FMN + 2 Fe(III)hydroxamate -> 2 H+ + 2 Fe(III)hydoxamate, unloaded + 2 Fe2+ + FMN | cytoplasm | - | - | -
Fe(III)hydroxamate unloaded secretion | H+ [periplasm] + Fe(III)hydoxamate, unloaded [cytoplasm] -> H+ [cytoplasm] + Fe(III)hydoxamate, unloaded [periplasm] | several | - | - | -
Fe(III)hydroxamate unloaded secretion (extracellular) | H+ [periplasm] + Fe(III)hydoxamate, unloaded [periplasm] -> H+ [cytoplasm] + Fe(III)hydoxamate, unloaded [extracellular] | several | - | - | -
Fe(III) hydroxamate Fe-loading reaction (spontaneaous) | Iron (Fe3+) + Fe(III)hydoxamate, unloaded -> Fe(III)hydroxamate | extracellular | - | none (spontaneous) | -
Fe(III)hydroxamate reductase | 2 Fe(III)hydroxamate + Reduced riboflavin -> 2 H+ + 2 Fe(III)hydoxamate, unloaded + 2 Fe2+ + Riboflavin | cytoplasm | - | - | -
Fe(III)hydroxamate reductase | FADH2 + 2 Fe(III)hydroxamate -> 2 H+ + 2 Fe(III)hydoxamate, unloaded + 2 Fe2+ + FAD | cytoplasm | - | - | -
SO2 transport via diffusion (periplasm) | Sulfur dioxide [periplasm] <-> Sulfur dioxide [cytoplasm] | several | - | none (spontaneous) | -
Sodium transport out via proton antiport (cytoplasm to periplasm) | H+ [periplasm] + Sodium [cytoplasm] -> H+ [cytoplasm] + Sodium [periplasm] | several | - | mdfA [b0842] or chaA [b1216] | -
Mercury (Hg+2) transport out via proton antiport (periplasm) | H+ [periplasm] + Mercury charged 2 [cytoplasm] -> H+ [cytoplasm] + Mercury charged 2 [periplasm] | several | - | fieF [b3915] | -
Sulfate transport in via proton symport (periplasm to cytoplasm) | H+ [periplasm] + Sulfate [periplasm] -> H+ [cytoplasm] + Sulfate [cytoplasm] | several | - | cysZ [b2413] | -
Calcium / sodium antiporter (1:1) | Sodium [periplasm] + Calcium [cytoplasm] <-> Calcium [periplasm] + Sodium [cytoplasm] | several | - | yrbG [b3196] | -
Calcium (Ca+2) transport out via proton antiport (periplasm) | H+ [periplasm] + Calcium [cytoplasm] -> H+ [cytoplasm] + Calcium [periplasm] | several | - | chaA [b1216] | -
Magnesium (+2) transport in via diffusion | Magnesium [periplasm] -> Magnesium [cytoplasm] | several | - | corA [b3816] | -
Chloride transport out via proton antiport (2:1) (periplasm) | H+ [cytoplasm] + 2 Chloride [periplasm] -> H+ [periplasm] + 2 Chloride [cytoplasm] | several | - | clcA [b0155] | -
Selenatenate transport via ABC system (periplasm) | ATP [cytoplasm] + Selenate [periplasm] + H2O [cytoplasm] -> H+ [cytoplasm] + ADP [cytoplasm] + Phosphate [cytoplasm] + Selenate [cytoplasm] | several | - | (cysW [b2423] and cysA [b2422] and cysP [b2425] and cysU [b2424]) or (cysW [b2423] and cysA [b2422] and sbp [b3917] and cysU [b2424]) | -
Selenate reductase | Menaquinol 8 + Selenate -> Selenite + H2O + Menaquinone 8 | cytoplasm | - | ynfG [b1589] and ynfH [b1590] and ynfF [b1588] and ynfE [b1587] | -
Selenate glutathione reductase | 2 H+ + 4 Reduced glutathione + Selenite -> Selenodiglutathione + 3 H2O + Oxidized glutathione | cytoplasm | - | - | -
Selenate glutathione reductase II | H+ + Selenodiglutathione + NADPH -> Reduced glutathione + NADP+ + Glutathiolselenolate | cytoplasm | - | - | -
Selenate glutathione reductase III | Glutathiolselenolate + NADPH -> Reduced glutathione + NADP+ + Selenide | cytoplasm | - | - | -
Arsenate reductase | 2 Reduced glutathione + Arsenate -> Arsenite + H2O + Oxidized glutathione | cytoplasm | 1.20.4.1 | grxB [b1064] and arsC [b3503] | -
23dhbsz3 Fe III transport via ABC system periplasm | ATP [cytoplasm] + H2O [cytoplasm] + 2-3-dihydroxybenzoylserine trimer-Fe-III [periplasm] -> H+ [cytoplasm] + ADP [cytoplasm] + Phosphate [cytoplasm] + 2-3-dihydroxybenzoylserine trimer-Fe-III [cytoplasm] | several | - | fepC [b0588] and fepG [b0589] and fepD [b0590] and fepB [b0592] | -
Dicitrate Fe(III) binding (spontaneous) | 2 Citrate + Iron (Fe3+) -> Fe(III)dicitrate | extracellular | - | none (spontaneous) | -
Phosphate reversible transport via symport (periplasm) | H+ [periplasm] + Phosphate [periplasm] -> H+ [cytoplasm] + Phosphate [cytoplasm] | several | - | pitA [b3493] or pitB [b2987] | -
Chloride ion transport in via diffusion (periplasm) | Chloride [periplasm] -> Chloride [cytoplasm] | several | - | clcB [b1592] | -
Phosphate export via facillated diffusion (periplasm) | Phosphate [cytoplasm] -> Phosphate [periplasm] | several | - | yjbB [b4020] | -
Selenite ABC transporter (periplasm) | Selenite [periplasm] + ATP [cytoplasm] + H2O [cytoplasm] -> H+ [cytoplasm] + ADP [cytoplasm] + Phosphate [cytoplasm] + Selenite [cytoplasm] | several | - | (cysW [b2423] and cysA [b2422] and cysP [b2425] and cysU [b2424]) or (cysW [b2423] and cysA [b2422] and sbp [b3917] and cysU [b2424]) | -
Ferric-dicitrate reductase via nadph | 2 Fe(III)dicitrate + NADPH -> H+ + 2 Fe2+ + NADP+ + 4 Citrate | cytoplasm | - | nfeF [b3070] | -
Aminoalkylphosphonate N-acetyltransferase | Acetyl-CoA + Aminomethylphosphonate -> 2-N-acetamidomethylphosphonate + CoA | cytoplasm | - | phnO [b4093] | -
Potassium transport in via proton symport (periplasm) | H+ [periplasm] + Potassium [periplasm] -> H+ [cytoplasm] + Potassium [cytoplasm] | several | - | (trkH [b3849] and sapD [b1291] and trkA [b3290]) or kch [b1250] or (sapD [b1291] and trkG [b1363] and trkA [b3290]) or kup [b3747] | -
Potassium transport out via proton antiport (periplasm) | H+ [periplasm] + Potassium [cytoplasm] -> H+ [cytoplasm] + Potassium [periplasm] | several | - | kefB [b3350] or kefC [b0047] or chaA [b1216] or mdfA [b0842] | -
Potassium ABC transporter (periplasm) | ATP [cytoplasm] + H2O [cytoplasm] + Potassium [periplasm] -> H+ [cytoplasm] + ADP [cytoplasm] + Phosphate [cytoplasm] + Potassium [cytoplasm] | several | 3.6.3.10, 3.6.3.12 | (kdpA [b0698] and kdpB [b0697] and kdpC [b0696]) or (kdpA [b0698] and kdpC [b0696] and kdpB [b0697] and kdpF [b4513]) | -
Cadmium (Cd+2) transport out via proton antiport (periplasm) | Cadmium [cytoplasm] + H+ [periplasm] -> H+ [cytoplasm] + Cadmium [periplasm] | several | - | fieF [b3915] or zitB [b0752] | -
Cadmium (+2) transport in via permease (no H+) | Cadmium [periplasm] -> Cadmium [cytoplasm] | several | - | zupT [b3040] | -
Cadmium (Cd+2) ABC transporter (periplasm) | Cadmium [cytoplasm] + ATP [cytoplasm] + H2O [cytoplasm] -> H+ [cytoplasm] + ADP [cytoplasm] + Cadmium [periplasm] + Phosphate [cytoplasm] | several | 3.6.3.3, 3.6.3.46 | zntA [b3469] | -
Zinc (Zn+2) transport via ABC system (periplasm) | Zinc [periplasm] + ATP [cytoplasm] + H2O [cytoplasm] -> H+ [cytoplasm] + ADP [cytoplasm] + Phosphate [cytoplasm] + Zinc [cytoplasm] | several | 3.6.3.5 | znuB [b1859] and znuC [b1858] and znuA [b1857] | -
Zinc (Zn+2) ABC transporter, efflux (periplasm) | Zinc [cytoplasm] + ATP [cytoplasm] + H2O [cytoplasm] -> H+ [cytoplasm] + ADP [cytoplasm] + Phosphate [cytoplasm] + Zinc [periplasm] | several | 3.6.3.5 | zntA [b3469] | -
Zinc transport in via permease (no H+) | Zinc [periplasm] -> Zinc [cytoplasm] | several | - | zupT [b3040] | -
Zinc (Zn+2) transport out via proton antiport (periplasm) | H+ [periplasm] + Zinc [cytoplasm] -> H+ [cytoplasm] + Zinc [periplasm] | several | - | fieF [b3915] or zitB [b0752] | -
Nickel transport via ABC system (uptake, periplasm) | ATP [cytoplasm] + H2O [cytoplasm] + Nickel [periplasm] -> H+ [cytoplasm] + Nickel [cytoplasm] + ADP [cytoplasm] + Phosphate [cytoplasm] | several | 3.6.3.24 | (nikE [b3480] and nikA [b3476] and nikD [b3479] and nikB [b3477] and nikC [b3478]) or mgtA [b4242] | -
Nickle (Ni+2) ABC transporter (periplasm) | Nickel [cytoplasm] + ATP [cytoplasm] + H2O [cytoplasm] -> H+ [cytoplasm] + ADP [cytoplasm] + Phosphate [cytoplasm] + Nickel [periplasm] | several | 3.6.3.24 | zntA [b3469] | -
Nickel (+2) transport in via permease (no H+) | Nickel [periplasm] -> Nickel [cytoplasm] | several | - | corA [b3816] | -
Nickle (Ni+2) transport out via proton antiport (periplasm) | Nickel [cytoplasm] + H+ [periplasm] -> H+ [cytoplasm] + Nickel [periplasm] | several | - | fieF [b3915] or zitB [b0752] | -
Nitrite transport in via proton symport, reversible (periplasm) | H+ [periplasm] + Nitrite [periplasm] <-> H+ [cytoplasm] + Nitrite [cytoplasm] | several | - | narK [b1223] or nirC [b3367] | -
Nitrate transport in via nitrite antiport (periplasm) | Nitrate [periplasm] + Nitrite [cytoplasm] -> Nitrite [periplasm] + Nitrate [cytoplasm] | several | - | narK [b1223] or narU [b1469] | -
Cobalt (Co+2) ABC transporter (periplasm) | ATP [cytoplasm] + Co2+ [cytoplasm] + H2O [cytoplasm] -> H+ [cytoplasm] + ADP [cytoplasm] + Phosphate [cytoplasm] + Co2+ [periplasm] | several | - | zntA [b3469] | -
Cobalt transport in via permease (no H+) | Co2+ [periplasm] -> Co2+ [cytoplasm] | several | - | zupT [b3040] or corA [b3816] | -
Cobalt (Co+2) transport out via proton antiport (periplasm) | H+ [periplasm] + Co2+ [cytoplasm] -> H+ [cytoplasm] + Co2+ [periplasm] | several | - | zitB [b0752] or fieF [b3915] | -
Manganese transport in via permease (no H+) | Manganese [periplasm] -> Manganese [cytoplasm] | several | - | zupT [b3040] | -
Manganese (Mn+2) transport out via proton antiport (periplasm) | Manganese [cytoplasm] + H+ [periplasm] -> H+ [cytoplasm] + Manganese [periplasm] | several | - | fieF [b3915] or zitB [b0752] | -

Genes: cysW, cysU, cysA, cysP, modB, modC, modA, sbp, trkH, sapD, trkA, kch, trkG, kup, ssuD, fhuD, fhuB, fhuC, fepG, fepB, fepD, fepC, fecE, fecD, fecC, fecB, feoB, fes, tolC, pspE, copA, zntA, cueO, bfr, fhuF, cusC, cusB, cusF, cusA, fieF, zitB, znuB, znuC, znuA, mntH, nikE, nikA, nikD, nikB, nikC, mgtA, kdpA, kdpB, kdpC, kdpF, nhaB, nhaA, amtB, narK, nirC, narU, pstB, pstC, pstS, pstA, grxB, arsC, kefB, kefC, chaA, mdfA, cysZ, zupT, corA, yrbG, clcA, ynfG, ynfH, ynfF, ynfE, nfeF, pitA, pitB, clcB, yjbB, phnO